One subsystem of SRR9205603.asm1 (Gibbons-Lab/2021_microbiome_course_data), a genome-scale metabolic model of an organism or community that the file does not name: 9 reactions and 4 genes.
The model file names no subsystems; reactions are grouped by the subsystem or pathway that their identifiers have in BiGG, VMH, KEGG or MetaCyc, so a group may be only a fragment of its pathway.

- L 2 Aminoadipate 6 semialdehyde + H2O + Nicotinamide adenine dinucleotide → L 2 Aminoadipate + 2 H+ + Nicotinamide adenine dinucleotide - reduced in the cytosol. L-aminoadipate-semialdehyde dehydrogenase (NADH) (EC 1.2.1.31), no gene assigned.
- 2 Oxoadipate + L-Glutamate ⇌ L 2 Aminoadipate + 2-Oxoglutarate in the cytosol. 2 aminoadipate transaminase (EC 2.6.1.39), encoded by k141_111_87.
- 5-Aminopentanoate + 2-Oxoglutarate ⇌ L-Glutamate + 5-Oxopentanoate in the cytosol. 5-aminopentanoate:2-oxoglutarate aminotransferase (EC 2.6.1.48), encoded by k141_111_196.
- H2O + Nicotinamide adenine dinucleotide + 5-Oxopentanoate ⇌ Glutarate + 2 H+ + Nicotinamide adenine dinucleotide - reduced in the cytosol. Glutarate-semialdehyde:NAD+ oxidoreductase (EC 1.2.1.20), no gene assigned.
- ATP + Coenzyme A + Glutarate → ADP + Glutaryl-CoA mitochondria + Phosphate in the cytosol. Glutaryl-CoA synthetase (EC 6.2.1.6), encoded by k141_100_20.
- S-Glutaryldihydrolipoamide + Coenzyme A ⇌ Dihydrolipoamide + Glutaryl-CoA mitochondria in the cytosol. Glutaryl CoAdihydrolipoamide S succinyltransferase (EC 2.3.1.61), encoded by k141_59_116.
- 1,5-Diaminopentane + 2-Oxoglutarate → L-Glutamate + H2O + H+ + Piperideine in the cytosol. Cadaverine aminotranferase, no gene assigned.
- 2 H2O + Nicotinamide adenine dinucleotide + Piperideine → 5-Aminopentanoate + H+ + Nicotinamide adenine dinucleotide - reduced in the cytosol. Piperideine dehydrogenase (EC 1.5.1), no gene assigned.
- 2 Oxoadipate + H+ + Lipoamide → S-Glutaryldihydrolipoamide + CO2 in the cytosol. 2 Oxoadipatelipoamde 2 oxidoreductase decarboxylating and acceptor succinylating (EC 1.2.4.2), encoded by k141_59_116.

Subsystem: Lysine metabolism